AGORA2 Staphylococcus aureus subsp aureus VRS4: Glycine, serine, alanine, and threonine metabolism
Organism: Staphylococcus aureus subsp aureus VRS4
21 reactions and 22 genes.

reaction | equation | compartment | EC | gene rule | PMID
ASPKi: aspartate kinase, irreversible | L-aspartate + ATP → 4-Phospho-L-aspartate + ADP | cytosol | - | 1116217.3.1228.peg or 1116217.3.1292.peg | -
ASAD: aspartate-semialdehyde dehydrogenase | L-Aspartate 4-semialdehyde + NADP+ + phosphate ⇌ 4-Phospho-L-aspartate + H+ + NADPH | cytosol | 1.2.1.11 | 1116217.3.1293_2.peg | -
CHOLD: choline dehydrogenase | Choline + NAD+ → betaine aldehyde + H+ + NADH | cytosol | 1.1.1.-, 1.1.1.1 | MQG_RS18140 | -
BETALDHx: betaine-aldehyde dehydrogenase | betaine aldehyde + H2O + NAD+ → glycine betaine + 2 H+ + NADH | cytosol | 1.2.1.8 | MQG_RS18145 | -
BETALDHy: betaine-aldehyde dehydrogenase | betaine aldehyde + H2O + NADP+ → glycine betaine + 2 H+ + NADPH | cytosol | 1.2.1.8 | MQG_RS18145 | -
GLYD: glycerate dehydrogenase | H+ + 3-hydroxypyruvate + NADH ⇌ D-glycerate + NAD+ | cytosol | 1.1.1.29 | MQG_RS16610 or MQG_RS09745 | -
GLYDy: Glycerate dehydrogenase (NADP) | H+ + 3-hydroxypyruvate + NADPH ⇌ D-glycerate + NADP+ | cytosol | 1.1.1.79, 1.1.1.81 | MQG_RS09745 or MQG_RS16610 | -
HSDx: homoserine dehydrogenase (NADH) | L-homoserine + NAD+ ⇌ L-Aspartate 4-semialdehyde + H+ + NADH | cytosol | 1.1.1.3 | 1116217.3.1229.peg | -
HSDy: homoserine dehydrogenase (NADPH) | L-homoserine + NADP+ ⇌ L-Aspartate 4-semialdehyde + H+ + NADPH | cytosol | 1.1.1.3 | 1116217.3.1229.peg | -
HSK: homoserine kinase | ATP + L-homoserine → ADP + H+ + O-phosphonato-L-homoserine(2-) | cytosol | 2.7.1.39 | 1116217.3.1231_6.peg | -
THRS: Threonine Synthase | H2O + O-phosphonato-L-homoserine(2-) → phosphate + L-threonine | cytosol | 4.2.3.1 | 1116217.3.1230.peg | -
THRAi: Threonine aldolase | L-threonine → Acetaldehyde + Glycine | cytosol | - | 1116217.3.1217.peg | -
GCCa: glycine-cleavage complex | Glycine + H+ + Lipoylprotein → S-Aminomethyldihydrolipoylprotein + CO2 | cytosol | 1.4.4.2 | MQG_RS12730 or MQG_RS12735 | -
GCCb: glycine cleavage complex | S-Aminomethyldihydrolipoylprotein + 5,6,7,8-Tetrahydrofolate → Dihydrolipolprotein + 5,10-Methylenetetrahydrofolate + Ammonium | cytosol | 2.1.2.10 | MQG_RS09235 and MQG_RS12740 | -
GCCc: glycine-cleavage complex | Dihydrolipolprotein + NAD+ → H+ + Lipoylprotein + NADH | cytosol | 1.8.1.4 | (MQG_RS09235 and unknown gene) or (MQG_RS09235 and MQG_RS12730 and MQG_RS12735) | -
GHMT2r: Glycine Hydroxymethyltransferase, Reversible | L-serine + 5,6,7,8-Tetrahydrofolate ⇌ Glycine + H2O + 5,10-Methylenetetrahydrofolate | cytosol | 2.1.2.1 | 1116217.3.1995.peg | -
GLYATi: glycine C-acetyltransferase irreversible | Acetyl-CoA + Glycine → L-2-amino-3-oxobutanoic acid + CoA | cytosol | - | 1116217.3.480_4.peg | -
THRD: L-threonine dehydrogenase | NAD+ + L-threonine → L-2-amino-3-oxobutanoic acid + H+ + NADH | cytosol | 1.1.1.103 | 1116217.3.483.peg | -
THRD_L: L-Threonine Deaminase | L-threonine → 2-Oxobutanoate + Ammonium | cytosol | 4.3.1.19 | 1116217.3.1336_2.peg or 1116217.3.1944_3.peg | -
PSERT: Phosphoserine Transaminase | 3-phosphonatooxypyruvate(3-) + L-glutamate → 2-Oxoglutarate + O-Phospho-L-serine | cytosol | 2.6.1.52 | 1116217.3.1619_3.peg | -
PSP_L: Phosphoserine Phosphatase (L-Serine) | H2O + O-Phospho-L-serine → phosphate + L-serine | cytosol | 3.1.3.3 | 1116217.3.1621_4.peg | -

Genes: 1116217.3.1293_2.peg, 1116217.3.1228.peg, 1116217.3.1292.peg, MQG_RS18145, MQG_RS18140, MQG_RS12730, MQG_RS12735, MQG_RS09235, MQG_RS12740, 1116217.3.1995.peg, 1116217.3.480_4.peg, MQG_RS16610, MQG_RS09745, 1116217.3.1229.peg, 1116217.3.1231_6.peg, 1116217.3.1619_3.peg, 1116217.3.1621_4.peg, 1116217.3.1217.peg, 1116217.3.483.peg, 1116217.3.1336_2.peg, 1116217.3.1944_3.peg, 1116217.3.1230.peg